Generated by homology with MetaCyc database (JunGeng/Microbiota-D3): TCA cycle VII (acetate-producers)
Organism: Bifidobacterium longum NCC2705
5 reactions and 5 genes.

- acetyl-CoA + oxaloacetate + H2O => citrate + CoA + H+ in the system. citrate synthase (EC 2.3.3.16, 2.3.3.1), encoded by NP_696881.1. Rhea 16846; KEGG R00351.
- citrate <=> cis-aconitate + H2O in the system. citrate hydro-lyase;citrate dehydratase;citrate hydro-lyase (cis-aconitate-forming);aconitase;aconitate hydratase;Cytoplasmic aconitate hydratase, encoded by NP_696560.1. Rhea 10231; KEGG R01325.
- cis-aconitate + H2O <=> D-threo-isocitrate in the system. D-threo-isocitrate hydro-lyase (cis-aconitate-forming);aconitate hydratase;aconitase, encoded by NP_696560.1. Rhea 22147; KEGG R01900.
- NADP+ + D-threo-isocitrate <=> 2-oxoglutarate + CO2 + NADPH in the system. isocitrate dehydrogenase;NADP-dependent isocitrate dehydrogenase;NADP+-dependent isocitrate dehydrogenase (EC 1.1.1.42), encoded by NP_696658.1. Rhea 19632; KEGG R00267.
- ETR-Quinones + succinate => ETR-Quinols + fumarate in the system. succinate dehydrogenase (quinone) (EC 1.3.5.1), encoded by NP_696114.1 or NP_696115.1. Rhea 40524.

Genes: NP_696881.1, NP_696560.1, NP_696658.1, NP_696114.1, NP_696115.1